Pentose and glucuronate interconversions in Bacillus cereus AH187
Subsystem of Bacillus cereus AH187 (F4810/72) (Tharos-ux/miscoto_tp), a genome-scale metabolic model of Bacillus cereus AH187. It holds 4 reactions and 7 genes.

reaction | equation | compartment | EC | gene rule | PMID
L-arabinitol:NADP oxidoreductase | Nicotinamide adenine dinucleotide phosphate + L-arabinitol <=> proton + Nicotinamide adenine dinucleotide phosphate - reduced + L-arabinose | cytosol | 1.1.1.21 | 6666666.58844.peg.521 or 6666666.58844.peg.5350 or 6666666.58844.peg.3595 or 6666666.58844.peg.4391 | -
L-ribulose-5-phosphate 3-epimerase | L-Ribulose 5-phosphate <=> L-Xylulose 5-phosphate | cytosol | 5.1.3.22, 5.-.-.- | 6666666.58844.peg.4074 | -
Rhamnulokinase | ATP + L-xylulose <=> proton + ADP + L-Xylulose 1-phosphate | cytosol | 2.7.1.5 | 6666666.58844.peg.3393 | -
UDPglucoseNAD+ oxidoreductase | Water + 2 Nicotinamide adenine dinucleotide + UDPglucose <=> 2 Nicotinamide adenine dinucleotide - reduced + 3 proton + UDP-D-glucuronate | cytosol | 1.1.1.22 | 6666666.58844.peg.5490 | -